pentose phosphate pathway (oxidative branch) I in an organism or community that the file does not name
Subsystem of 1_BLASTP (AuReMe/MeneVal), a genome-scale metabolic model of an organism or community that the file does not name. It holds 3 reactions and 4 genes.
The model file names no subsystems; reactions are grouped by the subsystem or pathway that their identifiers have in BiGG, VMH, KEGG or MetaCyc, so a group may be only a fragment of its pathway.

1. Glucose-6-phosphate 1-dehydrogenase (GLU6PDEHYDROG-RXN)
   D-glucopyranose 6-phosphate + NADP+ => NADPH + H+ + 6-phospho D-glucono-1,5-lactone  (cytosol)
   Genes: c2265

2. 6-Phospho-D-glucono-1,5-lactone lactonohydrolase (6PGLUCONOLACT-RXN)
   6-phospho D-glucono-1,5-lactone + H2O => D-gluconate 6-phosphate + H+  (cytosol)
   Genes: (c4640) or (c0844)

3. 6-phosphogluconate dehydrogenase, decarboxylating (RXN-9952)
   D-gluconate 6-phosphate + NADP+ => CO2 + D-ribulose 5-phosphate + NADPH  (cytosol)
   Genes: c2556